One subsystem of 2702.464 (emmamglass/bacterialvaginosis_interactions), a genome-scale metabolic model of Gardnerella vaginalis: 3 reactions and 2 genes.
The model file names no subsystems; reactions are grouped by the subsystem or pathway that their identifiers have in BiGG, VMH, KEGG or MetaCyc, so a group may be only a fragment of its pathway.
Gene identifiers with a prefix, such as lagg:B0E33_10030, appear to be sequence matches in KEGG and can belong to other species.

reaction | equation | compartment | EC | gene rule | PMID
Acylamide aminohydrolase | Benzamide + H2O → Benzoate + NH3 | cytosol | 3.5.1.4 | lagg:B0E33_10030 | -
nitrosobenzene:NADP+ oxidoreductase | Nitrobenzol + NADPH + H+ ⇌ Nitrosobenzene + H2O + NADP | cytosol | 1.7.1.- | ag:AAK26512 | -
hydroxylaminobenzene:NADP+ oxidoreductase | NADPH + H+ + Nitrosobenzene ⇌ N-Hydroxyarylamine + NADP | cytosol | 1.7.1.- | ag:AAK26512 | -

Genes: lagg:B0E33_10030, ag:AAK26512

Subsystem: Aminobenzoate degradation